Pathway: Valine, leucine and isoleucine degradation - Streptococcus pneumoniae Taiwan19F-14 (serotype 19F)
KEGG pathway snt00280
Organism: Streptococcus pneumoniae Taiwan19F-14 (serotype 19F) (Prokaryotes > Bacteria > Bacilli > Streptococcus)
Projected from a reference pathway through KEGG orthologs, so not all of it need apply to this organism.
Class: Metabolism > Amino acid metabolism

[Reactions]
- L-Leucine <=> 4-Methyl-2-oxopentanoate. L-Leucine + 2-Oxoglutarate <=> 4-Methyl-2-oxopentanoate + L-Glutamate (R01090, EC 2.6.1.42). Catalysed by branched-chain amino acid aminotransferase: ilvE (SPT_1348).
- Enzyme N6-(dihydrolipoyl)lysine => Enzyme N6-(lipoyl)lysine. Enzyme N6-(dihydrolipoyl)lysine + NAD+ <=> Enzyme N6-(lipoyl)lysine + NADH + H+ (R07618, EC 1.8.1.4). Catalysed by dihydrolipoyl dehydrogenase: lpdA (SPT_1187).
- Acetyl-CoA + Acetoacetyl-CoA => (S)-3-Hydroxy-3-methylglutaryl-CoA. (S)-3-Hydroxy-3-methylglutaryl-CoA + CoA <=> Acetyl-CoA + H2O + Acetoacetyl-CoA (R01978, EC 2.3.3.10). Catalysed by hydroxymethylglutaryl-CoA synthase: SPT_1665.
- L-Valine <=> 3-Methyl-2-oxobutanoic acid. L-Valine + 2-Oxoglutarate <=> 3-Methyl-2-oxobutanoic acid + L-Glutamate (R01214, EC 2.6.1.42). Catalysed by branched-chain amino acid aminotransferase: ilvE.
- L-Isoleucine <=> (S)-3-Methyl-2-oxopentanoic acid. L-Isoleucine + 2-Oxoglutarate <=> (S)-3-Methyl-2-oxopentanoic acid + L-Glutamate (R02199, EC 2.6.1.42). Catalysed by branched-chain amino acid aminotransferase: ilvE.
